gapseq_com (YunliEricHsieh/IMIC): adenine and adenosine salvage III
Organism: an organism or community that the file does not name
30 reactions and 43 genes.
The model file names no subsystems; reactions are grouped by the subsystem or pathway that their identifiers have in BiGG, VMH, KEGG or MetaCyc, so a group may be only a fragment of its pathway.

1. AMP:diphosphate phospho-D-ribosyltransferase (MNXR190607_c8)
   PRPP-c0 + Adenine-c0 => H+-c0 + PPi-c0 + AMP-c0  (c 8)
   Genes: HLX50_16785

2. 6-thioinosine 5'-monophosphate:diphosphate phospho-D-ribosyltransferase (MNXR190476_c8_r)
   PPi-c0 + 6-Thioinosine 5'-monophosphate-c0 => PRPP-c0 + Mercaptopurine-c0  (c 8)
   Genes: HLX50_06800 and (HLX50_20980 or HLX50_20985)

3. IMP:diphosphate phospho-D-ribosyltransferase (MNXR145269_c8)
   PRPP-c0 + HYXN-c0 => H+-c0 + PPi-c0 + IMP-c0  (c 8)
   Genes: HLX50_10805

4. 6-thioguanosine monophosphate:diphosphate phospho-D-ribosyltransferase (MNXR146535_c8_r)
   PPi-c0 + 6-Thioguanosine monophosphate-c0 => PRPP-c0 + Thioguanine-c0  (c 8)
   Genes: HLX50_09400

5. GMP:diphosphate 5-phospho-alpha-D-ribosyltransferase (MNXR145113_c8)
   PRPP-c0 + Guanine-c0 => H+-c0 + PPi-c0 + GMP-c0  (c 8)

6. Adenosine aminohydrolase (MNXR190575_c8)
   H+-c0 + Adenosine-c0 + H2O-c0 => Inosine-c0 + NH3-c0  (c 8)

7. inosine:phosphate alpha-D-ribosyltransferase (MNXR132656_c8)
   Inosine-c0 + Phosphate-c0 => Ribose 1-phosphate-c0 + HYXN-c0  (c 8)
   Genes: HLX50_10080 or HLX50_22065

8. Adenosine:phosphate alpha-D-ribosyltransferase (MNXR133777_c8_r)
   Ribose 1-phosphate-c0 + Adenine-c0 => Adenosine-c0 + Phosphate-c0  (c 8)

9. Adenosine:phosphate alpha-D-ribosyltransferase (MNXR133777_c8)
   Adenosine-c0 + Phosphate-c0 => Ribose 1-phosphate-c0 + Adenine-c0  (c 8)
   Genes: HLX50_06855

10. inosine:phosphate alpha-D-ribosyltransferase (MNXR132656_c8_r)
   Ribose 1-phosphate-c0 + HYXN-c0 => Inosine-c0 + Phosphate-c0  (c 8)
   Genes: HLX50_07895 or HLX50_21180

11. Deoxyguanosine:orthophosphate ribosyltransferase (MNXR146176_c8)
   Deoxyguanosine-c0 + Phosphate-c0 => deoxyribose-1-phosphate-c0 + Guanine-c0  (c 8)
   Genes: HLX50_05330 or HLX50_21410

12. Deoxyguanosine:orthophosphate ribosyltransferase (MNXR146176_c8_r)
   deoxyribose-1-phosphate-c0 + Guanine-c0 => Deoxyguanosine-c0 + Phosphate-c0  (c 8)
   Genes: HLX50_04210 and HLX50_04215

13. guanosine:phosphate alpha-D-ribosyltransferase (MNXR146175_c8)
   Guanosine-c0 + Phosphate-c0 => Ribose 1-phosphate-c0 + Guanine-c0  (c 8)
   Genes: HLX50_04210 and HLX50_04215

14. guanosine:phosphate alpha-D-ribosyltransferase (MNXR146175_c8_r)
   Ribose 1-phosphate-c0 + Guanine-c0 => Guanosine-c0 + Phosphate-c0  (c 8)
   Genes: HLX50_21665

15. N-Ribosylnicotinamide:orthophosphate ribosyltransferase (MNXR188678_c8)
   N-Ribosylnicotinamide-c0 + Phosphate-c0 => H+-c0 + Ribose 1-phosphate-c0 + Nicotinamide-c0  (c 8)
   Genes: HLX50_21665

16. purine-nucleoside:phosphate ribosyltransferase (MNXR189834_c8_r)
   Purine-c0 + Ribose 1-phosphate-c0 => Nebularine-c0 + Phosphate-c0  (c 8)
   Genes: HLX50_09540 or HLX50_09810

17. purine-nucleoside:phosphate ribosyltransferase (MNXR189834_c8)
   Nebularine-c0 + Phosphate-c0 => Purine-c0 + Ribose 1-phosphate-c0  (c 8)
   Genes: HLX50_05355 or HLX50_09775 or HLX50_10420 or HLX50_18945 or HLX50_19225

18. Nicotinate D-ribonucleoside:orthophosphate ribosyltransferase (MNXR188521_c8)
   Nicotinate D-ribonucleoside-c0 + Phosphate-c0 => H+-c0 + Ribose 1-phosphate-c0 + Niacin-c0  (c 8)
   Genes: HLX50_11265

19. Deoxyadenosine aminohydrolase (MNXR97076_c8)
   H+-c0 + Deoxyadenosine-c0 + H2O-c0 => NH3-c0 + Deoxyinosine-c0  (c 8)
   Genes: HLX50_04630

20. Deoxyinosine:orthophosphate ribosyltransferase (MNXR146182_c8)
   Phosphate-c0 + Deoxyinosine-c0 => deoxyribose-1-phosphate-c0 + HYXN-c0  (c 8)
   Genes: HLX50_05355 or HLX50_09775 or HLX50_10420 or HLX50_18945 or HLX50_19225

21. deoxyuridine:orthophosphate 2-deoxy-D-ribosyltransferase (MNXR153408_c8_r)
   deoxyribose-1-phosphate-c0 + Uracil-c0 => Deoxyuridine-c0 + Phosphate-c0  (c 8)
   Genes: HLX50_24185

22. deoxyuridine:orthophosphate 2-deoxy-D-ribosyltransferase (MNXR153408_c8)
   Deoxyuridine-c0 + Phosphate-c0 => deoxyribose-1-phosphate-c0 + Uracil-c0  (c 8)
   Genes: HLX50_05355 or HLX50_09775 or HLX50_10420 or HLX50_18945 or HLX50_19225

23. Deoxyadenosine:orthophosphate ribosyltransferase (MNXR146171_c8_r)
   deoxyribose-1-phosphate-c0 + Adenine-c0 => Deoxyadenosine-c0 + Phosphate-c0  (c 8)
   Genes: HLX50_00920

24. Deoxyadenosine:orthophosphate ribosyltransferase (MNXR146171_c8)
   Deoxyadenosine-c0 + Phosphate-c0 => deoxyribose-1-phosphate-c0 + Adenine-c0  (c 8)
   Genes: HLX50_22365

25. Deoxyinosine:orthophosphate ribosyltransferase (MNXR146182_c8_r)
   deoxyribose-1-phosphate-c0 + HYXN-c0 => Phosphate-c0 + Deoxyinosine-c0  (c 8)
   Genes: HLX50_02140

26. Xanthosine:orthophosphate ribosyltransferase (MNXR188726_c8)
   Xanthosine-c0 + Phosphate-c0 => Ribose 1-phosphate-c0 + XAN-c0  (c 8)
   Genes: HLX50_07105 or HLX50_07185 or HLX50_07970 or HLX50_16125 or HLX50_19530 or HLX50_20155 or HLX50_22685 or HLX50_23205

27. XMP:pyrophosphate phosphoribosyltransferase (MNXR189022_c8)
   PRPP-c0 + XAN-c0 => H+-c0 + PPi-c0 + XMP-c0  (c 8)
   Genes: HLX50_21900

28. 6-thioinosine 5'-monophosphate:diphosphate phospho-D-ribosyltransferase (MNXR190476_c8)
   PRPP-c0 + Mercaptopurine-c0 => PPi-c0 + 6-Thioinosine 5'-monophosphate-c0  (c 8)
   Genes: HLX50_04975 or HLX50_07335 or HLX50_16180

29. 6-methylthiopurine 5'-monophosphate ribonucleotide:diphosphate phospho-D-ribosyltransferase (MNXR111796_c8)
   PRPP-c0 + 6-Methylmercaptopurine-c0 => PPi-c0 + 6-Methylthioinosine-5'-monophosphate-c0  (c 8)
   Genes: HLX50_03515

30. 6-thioguanosine monophosphate:diphosphate phospho-D-ribosyltransferase (MNXR146535_c8)
   PRPP-c0 + Thioguanine-c0 => PPi-c0 + 6-Thioguanosine monophosphate-c0  (c 8)
   Genes: HLX50_02675